Pathway: Biosynthesis of amino acids - Streptococcus agalactiae ILRI112
KEGG pathway sagr01230
Organism: Streptococcus agalactiae ILRI112 (Prokaryotes > Bacteria > Bacilli > Streptococcus)
Derived from the reference map by orthology, which does not show that the pathway is active here.
Class: Pathway map

[Glycolysis, core module involving three-carbon compounds (module M00002, complete in this genome)]
1) Glycerone phosphate <=> D-Glyceraldehyde 3-phosphate. D-Glyceraldehyde 3-phosphate <=> Glycerone phosphate (R01015, EC 5.3.1.1). Catalysed by triosephosphate isomerase (TIM): SAIL_9070.
2) D-Glyceraldehyde 3-phosphate <=> 3-Phospho-D-glyceroyl phosphate. D-Glyceraldehyde 3-phosphate + Orthophosphate + NAD+ <=> 3-Phospho-D-glyceroyl phosphate + NADH + H+ (R01061, EC 1.2.1.12). Catalysed by glyceraldehyde 3-phosphate dehydrogenase (phosphorylating): SAIL_18260.
3) 3-Phospho-D-glyceroyl phosphate <=> 3-Phospho-D-glycerate. ATP + 3-Phospho-D-glycerate <=> ADP + 3-Phospho-D-glyceroyl phosphate (R01512, EC 2.7.2.3). Catalysed by phosphoglycerate kinase: SAIL_18240.
4) 3-Phospho-D-glycerate <=> 2-Phospho-D-glycerate. 2-Phospho-D-glycerate <=> 3-Phospho-D-glycerate (R01518, EC 5.4.2.11). Catalysed by 2,3-bisphosphoglycerate-dependent phosphoglycerate mutase: SAIL_7780, SAIL_9080.
5) 2-Phospho-D-glycerate <=> Phosphoenolpyruvate. 2-Phospho-D-glycerate <=> Phosphoenolpyruvate + H2O (R00658, EC 4.2.1.11). Catalysed by enolase 1/2/3: SAIL_6720.
6) Phosphoenolpyruvate => Pyruvate. ATP + Pyruvate <=> ADP + Phosphoenolpyruvate (R00200, EC 2.7.1.40). Catalysed by pyruvate kinase: SAIL_10600.

[Threonine biosynthesis, aspartate => homoserine => threonine (module M00018, complete in this genome)]
1) L-Aspartate => 4-Phospho-L-aspartate. ATP + L-Aspartate <=> ADP + 4-Phospho-L-aspartate (R00480, EC 2.7.2.4). Catalysed by aspartate kinase: SAIL_4190.
2) 4-Phospho-L-aspartate => L-Aspartate 4-semialdehyde. L-Aspartate 4-semialdehyde + Orthophosphate + NADP+ <=> 4-Phospho-L-aspartate + NADPH + H+ (R02291, EC 1.2.1.11). Catalysed by aspartate-semialdehyde dehydrogenase: SAIL_11660.
3) L-Aspartate 4-semialdehyde => L-Homoserine. L-Homoserine + NAD+ <=> L-Aspartate 4-semialdehyde + NADH + H+ (R01773, EC 1.1.1.3). Catalysed by homoserine dehydrogenase: SAIL_12330. Alternatively: L-Homoserine + NADP+ <=> L-Aspartate 4-semialdehyde + NADPH + H+ (R01775, EC 1.1.1.3). Catalysed by homoserine dehydrogenase: SAIL_12330.
4) L-Homoserine => O-Phospho-L-homoserine. ATP + L-Homoserine <=> ADP + O-Phospho-L-homoserine (R01771, EC 2.7.1.39). Catalysed by homoserine kinase: SAIL_12320.
5) O-Phospho-L-homoserine => L-Threonine. O-Phospho-L-homoserine + H2O <=> L-Threonine + Orthophosphate (R01466, EC 4.2.3.1). Catalysed by threonine synthase: SAIL_920.

[Pentose phosphate pathway, non-oxidative phase, fructose-6P => ribose-5P (module M00007, complete in this genome)]
1) D-Fructose 6-phosphate + D-Glyceraldehyde 3-phosphate <=> D-Erythrose 4-phosphate + D-Xylulose 5-phosphate (R01067, EC 2.2.1.1). Catalysed by transketolase: SAIL_2650, SAIL_2660, SAIL_3480.
2) D-Erythrose 4-phosphate + D-Fructose 6-phosphate <=> Sedoheptulose 7-phosphate + D-Glyceraldehyde 3-phosphate. Sedoheptulose 7-phosphate + D-Glyceraldehyde 3-phosphate <=> D-Erythrose 4-phosphate + D-Fructose 6-phosphate (R08575, EC 2.2.1.2). Catalysed by transaldolase: SAIL_18740.
3) Sedoheptulose 7-phosphate + D-Glyceraldehyde 3-phosphate <=> D-Ribose 5-phosphate + D-Xylulose 5-phosphate (R01641, EC 2.2.1.1). Catalysed by transketolase: SAIL_2650, SAIL_2660, SAIL_3480.
4) D-Xylulose 5-phosphate <=> D-Ribulose 5-phosphate. D-Ribulose 5-phosphate <=> D-Xylulose 5-phosphate (R01529, EC 5.1.3.1). Catalysed by ribulose-phosphate 3-epimerase: SAIL_18340.
5) D-Ribulose 5-phosphate <=> D-Ribose 5-phosphate. D-Ribose 5-phosphate <=> D-Ribulose 5-phosphate (R01056, EC 5.3.1.6). Catalysed by ribose 5-phosphate isomerase A: SAIL_13010.

[Serine biosynthesis, glycerate-3P => serine (module M00020, complete in this genome)]
1) 3-Phospho-D-glycerate <=> 3-Phosphonooxypyruvate. 3-Phospho-D-glycerate + NAD+ <=> 3-Phosphonooxypyruvate + NADH + H+ (R01513, EC 1.1.1.95). Catalysed by D-3-phosphoglycerate dehydrogenase / 2-oxoglutarate reductase: SAIL_16200.
2) 3-Phosphonooxypyruvate <=> O-Phospho-L-serine. O-Phospho-L-serine + 2-Oxoglutarate <=> 3-Phosphonooxypyruvate + L-Glutamate (R04173, EC 2.6.1.52). Catalysed by phosphoserine aminotransferase: SAIL_16230.
3) O-Phospho-L-serine => L-Serine. O-Phospho-L-serine + H2O <=> L-Serine + Orthophosphate (R00582, EC 3.1.3.3). Catalysed by phosphoserine phosphatase: SAIL_6690.

[Proline biosynthesis, glutamate => proline (module M00015, complete in this genome)]
1) L-Glutamate => L-Glutamyl 5-phosphate. ATP + L-Glutamate <=> ADP + L-Glutamyl 5-phosphate (R00239, EC 2.7.2.11). Catalysed by glutamate 5-kinase: SAIL_3540.
2) L-Glutamyl 5-phosphate => L-Glutamate 5-semialdehyde. L-Glutamate 5-semialdehyde + Orthophosphate + NADP+ <=> L-Glutamyl 5-phosphate + NADPH + H+ (R03313, EC 1.2.1.41). Catalysed by glutamate-5-semialdehyde dehydrogenase: SAIL_3550.
3) L-Glutamate 5-semialdehyde => (S)-1-Pyrroline-5-carboxylate. L-Glutamate 5-semialdehyde <=> (S)-1-Pyrroline-5-carboxylate + H2O (R03314). Non-enzymatic.
4) (S)-1-Pyrroline-5-carboxylate => L-Proline. L-Proline + NADP+ <=> (S)-1-Pyrroline-5-carboxylate + NADPH + H+ (R01251, EC 1.5.1.2). Catalysed by pyrroline-5-carboxylate reductase: SAIL_2410.

[Arginine biosynthesis, ornithine => arginine (module M00844, complete in this genome)]
1) Carbamoyl phosphate + L-Ornithine => L-Citrulline. Carbamoyl phosphate + L-Ornithine <=> Orthophosphate + L-Citrulline (R01398, EC 2.1.3.3). Catalysed by ornithine carbamoyltransferase: SAIL_21200, SAIL_21600.
2) L-Citrulline + L-Aspartate => N-(L-Arginino)succinate. ATP + L-Citrulline + L-Aspartate <=> AMP + Diphosphate + N-(L-Arginino)succinate (R01954, EC 6.3.4.5). Catalysed by argininosuccinate synthase: SAIL_1870.
3) N-(L-Arginino)succinate => L-Arginine + Fumarate. N-(L-Arginino)succinate <=> Fumarate + L-Arginine (R01086, EC 4.3.2.1). Catalysed by argininosuccinate lyase: SAIL_1880.

[Cysteine biosynthesis, serine => cysteine (module M00021, complete in this genome)]
1) L-Serine => O-Acetyl-L-serine. L-Serine + Acetyl-CoA <=> O-Acetyl-L-serine + CoA (R00586, EC 2.3.1.30). Catalysed by serine O-acetyltransferase: SAIL_2710.
2) O-Acetyl-L-serine + Hydrogen sulfide => L-Cysteine. O-Acetyl-L-serine + Hydrogen sulfide <=> L-Cysteine + Acetate (R00897, EC 2.5.1.47). Catalysed by cysteine synthase: SAIL_4090.

[Methionine biosynthesis, aspartate => homoserine => methionine (module M00017, partly present)]
1) L-Aspartate => 4-Phospho-L-aspartate. Reaction R00480 (SAIL_4190), as in step 1 of module M00018.
2) 4-Phospho-L-aspartate => L-Aspartate 4-semialdehyde. Reaction R02291 (SAIL_11660), as in step 2 of module M00018.
3) L-Aspartate 4-semialdehyde => L-Homoserine. Reaction R01773 (SAIL_12330), as in step 3 of module M00018. Alternatively: Reaction R01775 (SAIL_12330), as in step 3 of module M00018.
4) L-Homoserine => O-Succinyl-L-homoserine. Reaction R01777. No gene is listed for this step.
5) O-Succinyl-L-homoserine => L-Cystathionine. Reaction R03260. No gene is listed for this step.
6) From the product of step 3: L-Homoserine => O-Phospho-L-homoserine. Reaction R01771 (SAIL_12320), as in step 4 of module M00018.
7) O-Phospho-L-homoserine => L-Cystathionine. Reaction R13363. No gene is listed for this step.
8) L-Cystathionine => L-Homocysteine. L-Cystathionine + H2O <=> L-Homocysteine + Ammonia + Pyruvate (R01286, EC 4.4.1.13). Catalysed by cysteine-S-conjugate beta-lyase: SAIL_16400.
9) L-Homocysteine => L-Methionine. 5-Methyltetrahydrofolate + L-Homocysteine <=> Tetrahydrofolate + L-Methionine (R00946, EC 2.1.1.13). Catalysed by methionine synthase / methylenetetrahydrofolate reductase (NADH): SAIL_20500, SAIL_20510. Alternatively: 5-Methyltetrahydropteroyltri-L-glutamate + L-Homocysteine <=> Tetrahydropteroyltri-L-glutamate + L-Methionine (R04405, EC 2.1.1.14). Catalysed by 5-methyltetrahydropteroyltriglutamate--homocysteine methyltransferase: SAIL_20520.

[Shikimate pathway, phosphoenolpyruvate + erythrose-4P => chorismate (module M00022, partly present)]
1) Phosphoenolpyruvate + D-Erythrose 4-phosphate => 2-Dehydro-3-deoxy-D-arabino-heptonate 7-phosphate. Phosphoenolpyruvate + D-Erythrose 4-phosphate + H2O <=> 2-Dehydro-3-deoxy-D-arabino-heptonate 7-phosphate + Orthophosphate (R01826, EC 2.5.1.54). Catalysed by 3-deoxy-7-phosphoheptulonate synthase: SAIL_17410.
2) 2-Dehydro-3-deoxy-D-arabino-heptonate 7-phosphate => 3-Dehydroquinate. 2-Dehydro-3-deoxy-D-arabino-heptonate 7-phosphate <=> 3-Dehydroquinate + Orthophosphate (R03083, EC 4.2.3.4). Catalysed by 3-dehydroquinate synthase: SAIL_14330.
3) 3-Dehydroquinate => 3-Dehydroshikimate. 3-Dehydroquinate <=> 3-Dehydroshikimate + H2O (R03084, EC 4.2.1.10). Catalysed by 3-dehydroquinate dehydratase I: SAIL_14340.
4) 3-Dehydroshikimate => Shikimate. Reaction R02413. No gene is listed for this step.
5) Shikimate => Shikimate 3-phosphate. ATP + Shikimate <=> ADP + Shikimate 3-phosphate (R02412, EC 2.7.1.71). Catalysed by shikimate kinase: SAIL_6760.
6) Shikimate 3-phosphate => 5-O-(1-Carboxyvinyl)-3-phosphoshikimate. Phosphoenolpyruvate + Shikimate 3-phosphate <=> Orthophosphate + 5-O-(1-Carboxyvinyl)-3-phosphoshikimate (R03460, EC 2.5.1.19). Catalysed by 3-phosphoshikimate 1-carboxyvinyltransferase: SAIL_6740.
7) 5-O-(1-Carboxyvinyl)-3-phosphoshikimate => Chorismate. 5-O-(1-Carboxyvinyl)-3-phosphoshikimate <=> Chorismate + Orthophosphate (R01714, EC 4.2.3.5). Catalysed by chorismate synthase: SAIL_14320.

[Cysteine biosynthesis, methionine => cysteine (module M00609, partly present)]
1) L-Methionine => S-Adenosyl-L-methionine. Orthophosphate + Diphosphate + S-Adenosyl-L-methionine <=> ATP + L-Methionine + H2O (R00177, EC 2.5.1.6). Catalysed by S-adenosylmethionine synthetase: SAIL_9760.
2) S-Adenosyl-L-methionine => S-Adenosyl-L-homocysteine. Reaction R10404. No gene is listed for this step.
3) S-Adenosyl-L-homocysteine => S-Ribosyl-L-homocysteine. S-Adenosyl-L-homocysteine + H2O <=> S-Ribosyl-L-homocysteine + Adenine (R00194, EC 3.2.2.9). Catalysed by adenosylhomocysteine nucleosidase: SAIL_15930.
4) S-Ribosyl-L-homocysteine => L-Homocysteine. S-Ribosyl-L-homocysteine <=> (S)-4,5-Dihydroxypentane-2,3-dione + L-Homocysteine (R01291, EC 4.4.1.21). Catalysed by S-ribosylhomocysteine lyase: SAIL_3770.
5) L-Homocysteine => L-Cystathionine. Reaction R10305. No gene is listed for this step.
6) L-Cystathionine => L-Cysteine. Reaction R01001. No gene is listed for this step.

[Formaldehyde assimilation, ribulose monophosphate pathway (module M00345, partly present)]
1) D-Ribulose 5-phosphate + Formaldehyde <=> D-arabino-Hex-3-ulose 6-phosphate. Reaction R05338. No gene is listed for this step.
2) D-arabino-Hex-3-ulose 6-phosphate <=> D-Fructose 6-phosphate. Reaction R05339. No gene is listed for this step.
3) D-Fructose 6-phosphate <=> D-Fructose 1,6-bisphosphate. ATP + D-Fructose 6-phosphate <=> ADP + D-Fructose 1,6-bisphosphate (R00756, EC 2.7.1.11). Catalysed by 6-phosphofructokinase 1: SAIL_10590.
4) D-Fructose 1,6-bisphosphate <=> D-Glyceraldehyde 3-phosphate. D-Fructose 1,6-bisphosphate <=> Glycerone phosphate + D-Glyceraldehyde 3-phosphate (R01068, EC 4.1.2.13). Catalysed by fructose-bisphosphate aldolase, class II: SAIL_1890.

[Further reactions]
  Pyruvate => (S)-2-Acetolactate. (S)-2-Acetolactate + CO2 <=> 2 Pyruvate (R00226, EC 2.2.1.6). Catalysed by acetolactate synthase I/II/III large subunit: SAIL_13100.
  3-Methyl-2-oxobutanoic acid <=> L-Valine. L-Valine + 2-Oxoglutarate <=> 3-Methyl-2-oxobutanoic acid + L-Glutamate (R01214, EC 2.6.1.42). Catalysed by branched-chain amino acid aminotransferase: SAIL_12720.
  2-Oxobutanoate => (S)-2-Aceto-2-hydroxybutanoate. Pyruvate + 2-Oxobutanoate <=> (S)-2-Aceto-2-hydroxybutanoate + CO2 (R08648, EC 2.2.1.6). Catalysed by acetolactate synthase I/II/III large subunit: SAIL_13100.
  (S)-3-Methyl-2-oxopentanoic acid <=> L-Isoleucine. L-Isoleucine + 2-Oxoglutarate <=> (S)-3-Methyl-2-oxopentanoic acid + L-Glutamate (R02199, EC 2.6.1.42). Catalysed by branched-chain amino acid aminotransferase: SAIL_12720.
  N-Acetyl-L-2-amino-6-oxopimelate => N6-Acetyl-LL-2,6-diaminoheptanedioate. N6-Acetyl-LL-2,6-diaminoheptanedioate + 2-Oxoglutarate <=> N-Acetyl-L-2-amino-6-oxopimelate + L-Glutamate (R04467, EC 2.6.1.-). Catalysed by aminotransferase: SAIL_520.
  N-Succinyl-LL-2,6-diaminoheptanedioate => LL-2,6-Diaminoheptanedioate. N-Succinyl-LL-2,6-diaminoheptanedioate + H2O <=> Succinate + LL-2,6-Diaminoheptanedioate (R02734, EC 3.5.1.18). Catalysed by succinyl-diaminopimelate desuccinylase: SAIL_16930.
  Chorismate => Anthranilate. Chorismate + Ammonia <=> Anthranilate + Pyruvate + H2O (R00985, EC 4.1.3.27). Catalysed by anthranilate synthase component II: SAIL_5790.
  Chorismate => Anthranilate. Chorismate + L-Glutamine <=> Anthranilate + Pyruvate + L-Glutamate (R00986, EC 4.1.3.27). Catalysed by anthranilate synthase component II: SAIL_5790.
  Chorismate <=> Prephenate (R01715, EC 5.4.99.5). Catalysed by chorismate mutase: SAIL_6610.
  D-Ribose 5-phosphate => 5-Phospho-alpha-D-ribose 1-diphosphate. ATP + D-Ribose 5-phosphate <=> AMP + 5-Phospho-alpha-D-ribose 1-diphosphate (R01049, EC 2.7.6.1). Catalysed by ribose-phosphate pyrophosphokinase: SAIL_12090, SAIL_510.
  L-Histidinol phosphate => L-Histidinol. L-Histidinol phosphate + H2O <=> L-Histidinol + Orthophosphate (R03013, EC 3.1.3.15). Catalysed by histidinol-phosphatase (PHP family): SAIL_13340.
  L-Aspartate => L-Asparagine. ATP + L-Aspartate + Ammonia <=> AMP + Diphosphate + L-Asparagine (R00483, EC 6.3.1.1). Catalysed by aspartate--ammonia ligase: SAIL_5670.
  L-Glutamate => L-Glutamine. ATP + L-Glutamate + Ammonia <=> ADP + Orthophosphate + L-Glutamine (R00253, EC 6.3.1.2). Catalysed by glutamine synthetase: SAIL_18210.
  L-Threonine <=> Glycine. L-Threonine <=> Glycine + Acetaldehyde (R00751, EC 4.1.2.48). Catalysed by threonine aldolase: SAIL_18140.
  Glycine <=> L-Serine. 5,10-Methylenetetrahydrofolate + Glycine + H2O <=> Tetrahydrofolate + L-Serine (R00945, EC 2.1.2.1). Catalysed by glycine hydroxymethyltransferase: SAIL_11870.
  L-Serine => Pyruvate. L-Serine <=> Pyruvate + Ammonia (R00220, EC 4.3.1.17). Catalysed by L-serine dehydratase: SAIL_21400, SAIL_21410.
  2-Oxoglutarate <=> L-Glutamate. L-Alanine + 2-Oxoglutarate <=> Pyruvate + L-Glutamate (R00258, EC 2.6.1.2). Catalysed by alanine-synthesizing transaminase: SAIL_17300.
  (S)-1-Pyrroline-5-carboxylate => L-Proline. L-Proline + NAD+ <=> (S)-1-Pyrroline-5-carboxylate + NADH + H+ (R01248, EC 1.5.1.2). Catalysed by pyrroline-5-carboxylate reductase: SAIL_2410.
  O-Phospho-L-serine => L-Cysteine. O-Phospho-L-serine + Hydrogen sulfide <=> L-Cysteine + Orthophosphate (R07274, EC 2.5.1.47). Catalysed by cysteine synthase: SAIL_4090.
  L-Leucine <=> 4-Methyl-2-oxopentanoate. L-Leucine + 2-Oxoglutarate <=> 4-Methyl-2-oxopentanoate + L-Glutamate (R01090, EC 2.6.1.42). Catalysed by branched-chain amino acid aminotransferase: SAIL_12720.

[Modules complete in this genome]
  Serine biosynthesis, glycerate-3P => serine (M00020)
  Cysteine biosynthesis, serine => cysteine (M00021)
  Glycolysis, core module involving three-carbon compounds (M00002)
  PRPP biosynthesis, ribose-5P => PRPP (M00005)
  Pentose phosphate pathway, non-oxidative phase, fructose-6P => ribose-5P (M00007)
  Proline biosynthesis, glutamate => proline (M00015)
  Threonine biosynthesis, aspartate => homoserine => threonine (M00018)
  Arginine biosynthesis, ornithine => arginine (M00844)
